Pyrimidine catabolism in Streptococcus pneumoniae 2081685
Subsystem of AGORA2 Streptococcus pneumoniae 2081685, a genome-scale metabolic model of Streptococcus pneumoniae 2081685, version 2.01. It holds 7 reactions and 7 genes.

1. DCMP Deaminase (DCMPDA), EC 3.5.4.12
   dCMP + H2O + H+ <-> dUMP + Ammonium  (cytosol)
   Genes: AMCSP10_RS05710

2. Deoxycytidine Deaminase (DCYTD), EC 3.5.4.5
   Deoxycytidine + H2O + H+ -> Deoxyuridine + Ammonium  (cytosol)
   Genes: AMCSP10_RS06150

3. NAD dependent dihydoorotic acid dehydrogenase (DHORDnad)
   (S)-dihydroorotate + NAD+ -> H+ + NADH + Orotate  (cytosol)
   Genes: 914138.3.760_10.peg or 914138.3.761_11.peg

4. DUTP Diphosphatase (DUTPDP), EC 3.6.1.-, 3.6.1.23, 3.6.1.9
   dUTP + H2O -> dUMP + H+ + Diphosphate  (cytosol)
   Genes: AMCSP10_RS07460

5. Cytidine Deaminase (CYTD), EC 3.5.4.5
   Cytidine + H2O + H+ -> Ammonium + Uridine  (cytosol)
   Genes: AMCSP10_RS06150

6. Pyrimidine-Nucleoside Phosphorylase (Uracil) (PYNP2r), EC 2.4.2.2, 2.4.2.3
   phosphate + Uridine <-> alpha-D-Ribose 1-phosphate + uracil  (cytosol)
   Genes: AMCSP10_RS06140 or AMCSP10_RS0102595

7. pyrimidine nucleoside phosphorylase cytosine (PYNP1r), EC 2.4.2.2
   cytosine + alpha-D-Ribose 1-phosphate <-> Cytidine + phosphate  (cytosol)
   Genes: AMCSP10_RS06140

Genes: AMCSP10_RS06150, AMCSP10_RS05710, 914138.3.760_10.peg, 914138.3.761_11.peg, AMCSP10_RS07460, AMCSP10_RS06140, AMCSP10_RS0102595